A KEGG organism pathway
Organism: Burkholderia humptydooensis FDAARGOS_899 (Prokaryotes > Bacteria > Betaproteobacteria > Burkholderia) (part 2 of 3)
Projected from a reference pathway through KEGG orthologs, so not all of it need apply to this organism.

[Further reactions]
2-Oxoglutarate <=> L-Glutamate. L-Glutamate + NADP+ + H2O <=> 2-Oxoglutarate + Ammonia + NADPH + H+ (R00248, EC 1.4.1.13, 1.4.1.3). Catalysed by glutamate dehydrogenase (NAD(P)+): I6G56_17280; glutamate synthase (NADPH) large chain: I6G56_18760; glutamate synthase (NADPH) small chain: I6G56_18755.
5-Oxopentanoate <=> Glutarate. 5-Oxopentanoate + NAD+ + H2O <=> Glutarate + NADH + H+ (R02401, EC 1.2.1.20). Catalysed by succinate-semialdehyde dehydrogenase / glutarate-semialdehyde dehydrogenase: gabD (I6G56_30865).
Glutarate <=> Glutaryl-CoA. Glutarate + Succinyl-CoA <=> Glutaryl-CoA + Succinate (R13035, EC 2.8.3.-). Catalysed by glutaryl-CoA transferase: I6G56_09120.
Glutaryl-CoA <=> Crotonoyl-CoA. Glutaryl-CoA + Electron-transferring flavoprotein <=> Crotonoyl-CoA + Reduced electron-transferring flavoprotein + CO2 (R02488, EC 1.3.8.6). Catalysed by glutaryl-CoA dehydrogenase: I6G56_16390.
L-Lysine <=> D-Lysine (R00460, EC 5.1.1.10). Catalysed by amino-acid racemase: I6G56_21740.
D-Lysine <=> 6-Amino-2-oxohexanoate (R13034). Catalysed by D-lysine oxidase: I6G56_25150.
Delta1-Piperideine-2-carboxylate <=> L-Pipecolate. L-Pipecolate + NADP+ <=> Delta1-Piperideine-2-carboxylate + NADPH + H+ (R02203, EC 1.5.1.1, 1.5.1.21). Catalysed by delta1-piperideine-2-carboxylate reductase: I6G56_31045; 1-piperideine-2-carboxylate/1-pyrroline-2-carboxylate reductase [NAD(P)H]: I6G56_23295.
L-2-Aminoadipate 6-semialdehyde <=> L-2-Aminoadipate (R13037). Catalysed by L-aminoadipate-semialdehyde dehydrogenase: I6G56_20685.
Glycine <=> L-Serine. 5,10-Methylenetetrahydrofolate + Glycine + H2O <=> Tetrahydrofolate + L-Serine (R00945, EC 2.1.2.1). Catalysed by glycine hydroxymethyltransferase: I6G56_16445, I6G56_25295.
Hydroxypyruvate <=> D-Glycerate. D-Glycerate + NAD+ <=> Hydroxypyruvate + NADH + H+ (R01388, EC 1.1.1.81). Catalysed by glyoxylate/hydroxypyruvate/2-ketogluconate reductase: I6G56_11545, I6G56_14525; glyoxylate/hydroxypyruvate reductase: I6G56_03125.
D-Glycerate <=> 2-Phospho-D-glycerate. D-Glycerate + ATP <=> 2-Phospho-D-glycerate + ADP (R08572, EC 2.7.1.165). Catalysed by glycerate 2-kinase: I6G56_12585, I6G56_29740.
2-Phospho-D-glycerate <=> Phosphoenolpyruvate. 2-Phospho-D-glycerate <=> Phosphoenolpyruvate + H2O (R00658, EC 4.2.1.11). Catalysed by enolase 1/2/3: eno (I6G56_13540).
p-Tolualdehyde <=> Toluate. p-Tolualdehyde + NADP+ + H2O <=> Toluate + NADPH + H+ (R05289, EC 1.2.1.28). Catalysed by benzaldehyde dehydrogenase (NAD): I6G56_05280.
2-Methylbenzaldehyde <=> o-Toluate. 2-Methylbenzaldehyde + NADP+ + H2O <=> o-Toluate + NADPH + H+ (R05663, EC 1.2.1.28). Catalysed by benzaldehyde dehydrogenase (NAD): I6G56_05280.
3-Methylbenzaldehyde <=> m-Methylbenzoate. 3-Methylbenzaldehyde + NADP+ + H2O <=> m-Methylbenzoate + NADPH + H+ (R05664, EC 1.2.1.28). Catalysed by benzaldehyde dehydrogenase (NAD): I6G56_05280.
Acetate <=> Acetyl-CoA. ATP + Acetate + CoA <=> AMP + Diphosphate + Acetyl-CoA (R00235, EC 6.2.1.1). Catalysed by acetyl-CoA synthetase: I6G56_08635, I6G56_25015, acs (I6G56_31325).
10-Formyltetrahydrofolate <=> 5,10-Methenyltetrahydrofolate. 5,10-Methenyltetrahydrofolate + H2O <=> 10-Formyltetrahydrofolate + H+ (R01655, EC 3.5.4.9). Catalysed by methylenetetrahydrofolate dehydrogenase (NADP+) / methenyltetrahydrofolate cyclohydrolase: folD (I6G56_13715).
5,10-Methenyltetrahydrofolate <=> 5,10-Methylenetetrahydrofolate. 5,10-Methylenetetrahydrofolate + NADP+ <=> 5,10-Methenyltetrahydrofolate + NADPH (R01220, EC 1.5.1.5). Catalysed by methylenetetrahydrofolate dehydrogenase (NADP+) / methenyltetrahydrofolate cyclohydrolase: folD.
5,10-Methylenetetrahydrofolate <=> 5-Methyltetrahydrofolate. 5-Methyltetrahydrofolate + NAD+ <=> 5,10-Methylenetetrahydrofolate + NADH + H+ (R07168, EC 1.5.1.54). Catalysed by methylenetetrahydrofolate reductase (NADH): metF (I6G56_19435).
5-Aminopentanal <=> 5-Aminopentanoate. 5-Aminopentanal + NAD+ + H2O <=> 5-Aminopentanoate + NADH + H+ (R12215, EC 1.2.1.19). Catalysed by aminobutyraldehyde dehydrogenase: I6G56_26025.
(2R)-3-Sulfolactate <=> 3-Sulfopyruvate. (2R)-3-Sulfolactate + NAD+ <=> 3-Sulfopyruvate + NADH + H+ (R07136, EC 1.1.1.37). Catalysed by malate dehydrogenase: I6G56_31885.
D-Galactonate <=> 2-Dehydro-3-deoxy-D-galactonate. D-Galactonate <=> 2-Dehydro-3-deoxy-D-galactonate + H2O (R03033, EC 4.2.1.6). Catalysed by galactonate dehydratase: dgoD (I6G56_04695).
L-Aspartate <=> 4-Phospho-L-aspartate. ATP + L-Aspartate <=> ADP + 4-Phospho-L-aspartate (R00480, EC 2.7.2.4). Catalysed by aspartate kinase: I6G56_13370.
4-Phospho-L-aspartate <=> L-Aspartate 4-semialdehyde. L-Aspartate 4-semialdehyde + Orthophosphate + NADP+ <=> 4-Phospho-L-aspartate + NADPH + H+ (R02291, EC 1.2.1.11). Catalysed by aspartate-semialdehyde dehydrogenase: asd (I6G56_31975).
D-Altronate <=> 2-Dehydro-3-deoxy-D-gluconate. D-Altronate <=> 2-Dehydro-3-deoxy-D-gluconate + H2O (R01540, EC 4.2.1.7). Catalysed by altronate dehydratase large subunit: I6G56_24030.
2-Dehydro-3-deoxy-D-gluconate <=> 2-Dehydro-3-deoxy-6-phospho-D-gluconate. ATP + 2-Dehydro-3-deoxy-D-gluconate <=> ADP + 2-Dehydro-3-deoxy-6-phospho-D-gluconate (R01541, EC 2.7.1.45). Catalysed by 2-dehydro-3-deoxygluconokinase: I6G56_11555, I6G56_11820.
3-Oxopropanoate <=> Acetyl-CoA. 3-Oxopropanoate + CoA + NAD+ <=> Acetyl-CoA + CO2 + NADH + H+ (R00705, EC 1.2.1.18, 1.2.1.27). Catalysed by malonate-semialdehyde dehydrogenase (acetylating) / methylmalonate-semialdehyde dehydrogenase: I6G56_01430, I6G56_24290, I6G56_25010.
3-Oxopropanoate <=> Acetyl-CoA. 3-Oxopropanoate + CoA + NADP+ <=> Acetyl-CoA + CO2 + NADPH + H+ (R00706, EC 1.2.1.18). Catalysed by malonate-semialdehyde dehydrogenase (acetylating) / methylmalonate-semialdehyde dehydrogenase: I6G56_01430, I6G56_24290, I6G56_25010.
Glycerone <=> Glycerone phosphate. ATP + Glycerone <=> ADP + Glycerone phosphate (R01011, EC 2.7.1.29). Catalysed by triose/dihydroxyacetone kinase / FAD-AMP lyase (cyclizing): dhaK (I6G56_11385).
D-Fructose 6-phosphate <=> D-Fructose 1,6-bisphosphate. ATP + D-Fructose 6-phosphate <=> ADP + D-Fructose 1,6-bisphosphate (R00756, EC 2.7.1.11). Catalysed by 6-phosphofructokinase 2: I6G56_27785.
(S)-Malate <=> Pyruvate + CO2. (S)-Malate + NADP+ <=> Pyruvate + CO2 + NADPH + H+ (R00216, EC 1.1.1.40). Catalysed by malate dehydrogenase (oxaloacetate-decarboxylating)(NADP+): I6G56_17460, I6G56_19230.
Benzaldehyde <=> Benzoate. Benzaldehyde + NAD+ + H2O <=> Benzoate + NADH + H+ (R01419, EC 1.2.1.28). Catalysed by benzaldehyde dehydrogenase (NAD): I6G56_05280.
Nitrate <=> Nitrite. Nitrate + Hydroquinone <=> Nitrite + Quinone + H2O (R09497, EC 1.7.5.1). Catalysed by nitrate reductase / nitrite oxidoreductase, alpha subunit: I6G56_13750, I6G56_22130; nitrate reductase / nitrite oxidoreductase, beta subunit: narH; nitrate reductase gamma subunit: narI.
Thiosulfate <=> Tetrathionate. 2 Thiosulfate + 2 Ferricytochrome c <=> Tetrathionate + 2 Ferrocytochrome c (R00029, EC 1.8.2.2). Catalysed by thiosulfate dehydrogenase: I6G56_31850.
Thiosulfate <=> Sulfate. Thiosulfate + 5 H2O + 8 Ferricytochrome c <=> 2 Sulfate + 8 Ferrocytochrome c + 10 H+ (R10151). Catalysed by sulfane dehydrogenase subunit SoxC: soxC (I6G56_25925); S-disulfanyl-L-cysteine oxidoreductase SoxD: I6G56_25930.
Hydrogen sulfide <=> Sulfur. Hydrogen sulfide + 2 Ferricytochrome c <=> Sulfur + 2 Ferrocytochrome c + 2 H+ (R09499, EC 1.8.2.3). Catalysed by sulfide dehydrogenase [flavocytochrome c] flavoprotein chain: I6G56_25835.
Acetaldehyde <=> Acetate. Acetaldehyde + NAD+ + H2O <=> Acetate + NADH + H+ (R00710, EC 1.2.1.3). Catalysed by aldehyde dehydrogenase (NAD+): I6G56_06150, I6G56_11680.
Acetaldehyde <=> Acetate. Acetaldehyde + NADP+ + H2O <=> Acetate + NADPH + H+ (R00711, EC 1.2.1.-). Catalysed by aldehyde dehydrogenase: I6G56_19875.
Glycolate <=> Glyoxylate. Glycolate + NADP+ <=> Glyoxylate + NADPH + H+ (R00465, EC 1.1.1.79). Catalysed by glyoxylate/hydroxypyruvate/2-ketogluconate reductase: I6G56_11545, I6G56_14525; glyoxylate/hydroxypyruvate reductase: I6G56_03125.
Glycolate <=> Glyoxylate. Glycolate + Oxygen <=> Glyoxylate + Hydrogen peroxide (R00475, EC 1.1.3.15). Catalysed by glycolate dehydrogenase FAD-linked subunit: I6G56_16885; glycolate dehydrogenase FAD-binding subunit: glcE (I6G56_16890); glycolate dehydrogenase iron-sulfur subunit: glcF (I6G56_16895).
Glycolate <=> Glyoxylate. Glycolate + Acceptor <=> Glyoxylate + Reduced acceptor (R00476, EC 1.1.99.14). Catalysed by glycolate dehydrogenase FAD-linked subunit: I6G56_16885; glycolate dehydrogenase FAD-binding subunit: glcE; glycolate dehydrogenase iron-sulfur subunit: glcF.
Succinate <=> Succinyl-CoA. Succinyl-CoA + Acetate <=> Acetyl-CoA + Succinate (R10343, EC 2.8.3.18). Catalysed by succinyl-CoA:acetate CoA-transferase: I6G56_25470.
Fumarate + Acetoacetate <=> 4-Fumarylacetoacetate. Acetoacetate + Fumarate <=> 4-Fumarylacetoacetate + H2O (R01364, EC 3.7.1.2). Catalysed by fumarylacetoacetase: fahA (I6G56_16345); fumarylacetoacetate (FAA) hydrolase: I6G56_03385.
(S)-Malate <=> Glyoxylate. (S)-Malate + CoA <=> Acetyl-CoA + H2O + Glyoxylate (R00472, EC 2.3.3.9). Catalysed by malate synthase: I6G56_13205.
Pyruvate <=> Phosphoenolpyruvate. ATP + Pyruvate <=> ADP + Phosphoenolpyruvate (R00200, EC 2.7.1.40). Catalysed by pyruvate kinase: pyk (I6G56_05050), pyk (I6G56_29745).
Phosphoenolpyruvate <=> 3-Phosphonopyruvate (R00661, EC 5.4.2.9). Catalysed by phosphoenolpyruvate phosphomutase: aepX (I6G56_25495).
3-Phosphonopyruvate <=> Phosphonoacetaldehyde. 3-Phosphonopyruvate <=> Phosphonoacetaldehyde + CO2 (R04053, EC 4.1.1.82). Catalysed by phosphonopyruvate decarboxylase: aepY (I6G56_25500).
Phosphonoacetaldehyde <=> Phosphonoacetate. Phosphonoacetaldehyde + NAD+ + H2O <=> Phosphonoacetate + NADH + H+ (R04251, EC 1.2.1.-). Catalysed by phosphonoacetaldehyde dehydrogenase: phnY (I6G56_31160).
Phosphonoacetate <=> Acetate. Phosphonoacetate + H2O <=> Acetate + Orthophosphate (R00318, EC 3.11.1.2). Catalysed by phosphonoacetate hydrolase: phnA (I6G56_31155).
Pyruvate <=> Acetyl-CoA. Pyruvate + CoA + NAD+ <=> Acetyl-CoA + CO2 + NADH + H+ (R00209, EC 1.2.1.104). Catalysed by pyruvate dehydrogenase E1 component: aceE (I6G56_13695), mdeB (I6G56_31940); dihydrolipoyl dehydrogenase: lpdA (I6G56_09635), lpdA (I6G56_13685), lpdA (I6G56_28820); pyruvate dehydrogenase E2 component (dihydrolipoyllysine-residue acetyltransferase): I6G56_12085, aceF (I6G56_13690).
Pyruvate + Succinate semialdehyde <=> 2,4-Dihydroxyhept-2-enedioate. Succinate semialdehyde + Pyruvate <=> 2,4-Dihydroxyhept-2-enedioate (R01647, EC 4.1.2.52). Catalysed by 4-hydroxy-2-oxoheptanedioate aldolase: hpaI (I6G56_24610).
Succinate semialdehyde <=> Succinate. Succinate semialdehyde + NAD+ + H2O <=> Succinate + NADH + H+ (R00713, EC 1.2.1.16). Catalysed by succinate-semialdehyde dehydrogenase / glutarate-semialdehyde dehydrogenase: gabD.
Succinate semialdehyde <=> Succinate. Succinate semialdehyde + NADP+ + H2O <=> Succinate + NADPH + H+ (R00714, EC 1.2.1.16, 1.2.1.79). Catalysed by succinate-semialdehyde dehydrogenase / glutarate-semialdehyde dehydrogenase: gabD.
4-Methylcatechol <=> 3-Methyl-cis,cis-hexadienedioate. 4-Methylcatechol + Oxygen <=> 3-Methyl-cis,cis-hexadienedioate (R05299, EC 1.13.11.1). Catalysed by catechol 1,2-dioxygenase: catA.
3-Methyl-cis,cis-hexadienedioate <=> 3-Methylmuconolactone (R09229, EC 5.5.1.1). Catalysed by muconate cycloisomerase: I6G56_27460.
Oxaloacetate <=> Phosphoenolpyruvate. GTP + Oxaloacetate <=> GDP + Phosphoenolpyruvate + CO2 (R00431, EC 4.1.1.32). Catalysed by phosphoenolpyruvate carboxykinase (GTP): I6G56_08365.
Oxaloacetate <=> Phosphoenolpyruvate. ITP + Oxaloacetate <=> IDP + Phosphoenolpyruvate + CO2 (R00726, EC 4.1.1.32). Catalysed by phosphoenolpyruvate carboxykinase (GTP): I6G56_08365.
L-Glutamate <=> L-Glutamine. 2 L-Glutamate + NADP+ <=> L-Glutamine + 2-Oxoglutarate + NADPH + H+ (R00114, EC 1.4.1.13). Catalysed by glutamate synthase (NADPH) large chain: I6G56_18760; glutamate synthase (NADPH) small chain: I6G56_18755.
L-Glutamate <=> 2-Oxoglutarate. L-Glutamate + NAD+ + H2O <=> 2-Oxoglutarate + Ammonia + NADH + H+ (R00243, EC 1.4.1.3). Catalysed by glutamate dehydrogenase (NAD(P)+): I6G56_17280.
2-Oxoglutarate <=> Succinyl-CoA. 2-Oxoglutarate + CoA + NAD+ <=> Succinyl-CoA + CO2 + NADH + H+ (R08549, EC 1.2.1.105). Catalysed by 2-oxoglutarate dehydrogenase E1 component: I6G56_09625; dihydrolipoyl dehydrogenase: lpdA; 2-oxoglutarate dehydrogenase E2 component (dihydrolipoamide succinyltransferase): odhB (I6G56_09630).
4-Aminobutanoate <=> Succinate semialdehyde. 4-Aminobutanoate + 2-Oxoglutarate <=> Succinate semialdehyde + L-Glutamate (R01648, EC 2.6.1.19). Catalysed by 4-aminobutyrate aminotransferase: I6G56_30870.
L-Glutamate <=> L-Glutamyl-tRNA(Glu). tRNA(Glu) + L-Glutamate + ATP <=> L-Glutamyl-tRNA(Glu) + Diphosphate + AMP (R05578, EC 6.1.1.17). Catalysed by glutamyl-tRNA synthetase: I6G56_13255.
L-Glutamyl-tRNA(Glu) <=> (S)-4-Amino-5-oxopentanoate. L-Glutamyl-tRNA(Glu) + NADPH + H+ <=> (S)-4-Amino-5-oxopentanoate + tRNA(Glu) + NADP+ (R04109, EC 1.2.1.70). Catalysed by glutamyl-tRNA reductase: I6G56_18280.
(S)-4-Amino-5-oxopentanoate <=> 5-Aminolevulinate. 5-Aminolevulinate <=> (S)-4-Amino-5-oxopentanoate (R02272, EC 5.4.3.8). Catalysed by glutamate-1-semialdehyde 2,1-aminomutase: hemL (I6G56_15665), I6G56_30150.
5-Aminolevulinate <=> Porphobilinogen. 2 5-Aminolevulinate <=> Porphobilinogen + 2 H2O (R00036, EC 4.2.1.24). Catalysed by porphobilinogen synthase: hemB (I6G56_18885).
Porphobilinogen <=> Hydroxymethylbilane. 4 Porphobilinogen + H2O <=> Hydroxymethylbilane + 4 Ammonia (R00084, EC 2.5.1.61). Catalysed by hydroxymethylbilane synthase: hemC (I6G56_06125).
Hydroxymethylbilane <=> Uroporphyrinogen III. Hydroxymethylbilane <=> Uroporphyrinogen III + H2O (R03165, EC 4.2.1.75). Catalysed by uroporphyrinogen III methyltransferase / synthase: hemDX (I6G56_06130).
Uroporphyrinogen III <=> Precorrin 2. 2 S-Adenosyl-L-methionine + Uroporphyrinogen III <=> 2 S-Adenosyl-L-homocysteine + Precorrin 2 (R03194, EC 2.1.1.107). Catalysed by uroporphyrin-III C-methyltransferase: cobA (I6G56_05870), cobA (I6G56_21780); uroporphyrinogen III methyltransferase / synthase: hemDX.
Isocitrate <=> Glyoxylate. Isocitrate <=> Succinate + Glyoxylate (R00479, EC 4.1.3.1). Catalysed by isocitrate/methylisocitrate lyase: aceA.
3-Phospho-D-glycerate <=> 3-Phosphonooxypyruvate. 3-Phospho-D-glycerate + NAD+ <=> 3-Phosphonooxypyruvate + NADH + H+ (R01513, EC 1.1.1.95). Catalysed by D-3-phosphoglycerate dehydrogenase / 2-oxoglutarate reductase: I6G56_00345, I6G56_02110, serA (I6G56_07340).
Glycerone phosphate <=> Methylglyoxal. Glycerone phosphate <=> Methylglyoxal + Orthophosphate (R01016, EC 4.2.3.3). Catalysed by methylglyoxal synthase: I6G56_06900.
D-Ribose 5-phosphate <=> 5-Phospho-alpha-D-ribose 1-diphosphate. ATP + D-Ribose 5-phosphate <=> AMP + 5-Phospho-alpha-D-ribose 1-diphosphate (R01049, EC 2.7.6.1). Catalysed by ribose-phosphate pyrophosphokinase: I6G56_03990, I6G56_29660.
D-Lysine <=> 6-Amino-2-oxohexanoate. D-Lysine + 2-Oxo acid <=> 6-Amino-2-oxohexanoate + D-Amino acid (R02851, EC 2.6.1.21). Catalysed by D-alanine transaminase: I6G56_03480.
Delta1-Piperideine-2-carboxylate <=> L-Pipecolate. L-Pipecolate + NAD+ <=> Delta1-Piperideine-2-carboxylate + NADH + H+ (R02201, EC 1.5.1.1). Catalysed by 1-piperideine-2-carboxylate/1-pyrroline-2-carboxylate reductase [NAD(P)H]: I6G56_23295.
L-Serine <=> O-Acetyl-L-serine. L-Serine + Acetyl-CoA <=> O-Acetyl-L-serine + CoA (R00586, EC 2.3.1.30). Catalysed by serine O-acetyltransferase: cysE (I6G56_13420), I6G56_21210, I6G56_29460.
Hydrogen sulfide + O-Acetyl-L-serine <=> Acetate + L-Cysteine. O-Acetyl-L-serine + Hydrogen sulfide <=> L-Cysteine + Acetate (R00897, EC 2.5.1.47). Catalysed by cysteine synthase: I6G56_22755, I6G56_26280.
L-Serine <=> 5,10-Methylenetetrahydromethanopterin. L-Serine + 5,6,7,8-Tetrahydromethanopterin <=> 5,10-Methylenetetrahydromethanopterin + Glycine + H2O (R09099, EC 2.1.2.1). Catalysed by glycine hydroxymethyltransferase: I6G56_16445, I6G56_25295.
2-Phospho-D-glycerate <=> 3-Phospho-D-glycerate (R01518, EC 5.4.2.11). Catalysed by 2,3-bisphosphoglycerate-dependent phosphoglycerate mutase: gpmA (I6G56_03660); 2,3-bisphosphoglycerate-dependent phosphoglycerate mutase: I6G56_17185.
alpha-D-Glucose 6-phosphate <=> beta-D-Fructose 6-phosphate (R02740, EC 5.3.1.9). Catalysed by glucose-6-phosphate isomerase: pgi.
Toluate <=> cis-1,2-Dihydroxy-4-methylcyclohexa-3,5-diene-1-carboxylate. Toluate + Oxygen + NADPH + H+ <=> cis-1,2-Dihydroxy-4-methylcyclohexa-3,5-diene-1-carboxylate + NADP+ (R05291, EC 1.14.12.-). Catalysed by benzoate/toluate 1,2-dioxygenase subunit alpha: benA; benzoate/toluate 1,2-dioxygenase subunit beta: benB; benzoate/toluate 1,2-dioxygenase reductase component: I6G56_27545.
cis-1,2-Dihydroxy-4-methylcyclohexa-3,5-diene-1-carboxylate <=> 4-Methylcatechol. cis-1,2-Dihydroxy-4-methylcyclohexa-3,5-diene-1-carboxylate + NADP+ <=> 4-Methylcatechol + CO2 + NADPH + H+ (R05293, EC 1.3.1.67). Catalysed by dihydroxycyclohexadiene carboxylate dehydrogenase: I6G56_27550.
Homogentisate <=> 4-Maleylacetoacetate. Homogentisate + Oxygen <=> 4-Maleylacetoacetate (R02519, EC 1.13.11.5). Catalysed by homogentisate 1,2-dioxygenase: I6G56_16350.
4-Maleylacetoacetate <=> 4-Fumarylacetoacetate (R03181, EC 5.2.1.2). Catalysed by maleylacetoacetate isomerase: maiA (I6G56_03950).
3-Fumarylpyruvate <=> Fumarate + Pyruvate. 3-Fumarylpyruvate + H2O <=> Fumarate + Pyruvate (R01085, EC 3.7.1.20). Catalysed by fumarylpyruvate hydrolase: I6G56_22915.
4-Hydroxybenzoate <=> Phenol. 4-Hydroxybenzoate <=> Phenol + CO2 (R01238, EC 4.1.1.61). Catalysed by flavin prenyltransferase: I6G56_18300.
3,4-Dihydroxybenzoate <=> 3-Carboxy-cis,cis-muconate. 3,4-Dihydroxybenzoate + Oxygen <=> 3-Carboxy-cis,cis-muconate (R01631, EC 1.13.11.3). Catalysed by protocatechuate 3,4-dioxygenase, alpha subunit: pcaG (I6G56_21510); protocatechuate 3,4-dioxygenase, beta subunit: pcaH (I6G56_21515).
Formate <=> CO2. Formate + NAD+ <=> H+ + CO2 + NADH (R00519, EC 1.17.1.9). Catalysed by formate dehydrogenase major subunit: fdhF (I6G56_15270), fdnG (I6G56_32245); formate dehydrogenase iron-sulfur subunit: I6G56_15265, fdxH (I6G56_32250); formate dehydrogenase subunit delta: I6G56_15275; formate dehydrogenase subunit gamma: I6G56_15260, I6G56_32255.
4-Hydroxybenzoate <=> 3,4-Dihydroxybenzoate. 4-Hydroxybenzoate + Oxygen + NADPH + H+ <=> 3,4-Dihydroxybenzoate + NADP+ + H2O (R01298, EC 1.14.13.2). Catalysed by p-hydroxybenzoate 3-monooxygenase: pobA (I6G56_29480).
Benzoate <=> (1R,6S)-1,6-Dihydroxycyclohexa-2,4-diene-1-carboxylate. Benzoate + NADPH + H+ + Oxygen <=> (1R,6S)-1,6-Dihydroxycyclohexa-2,4-diene-1-carboxylate + NADP+ (R05622, EC 1.14.12.10). Catalysed by benzoate/toluate 1,2-dioxygenase subunit alpha: benA; benzoate/toluate 1,2-dioxygenase subunit beta: benB; benzoate/toluate 1,2-dioxygenase reductase component: I6G56_27545.
Formaldehyde <=> Formate. Formaldehyde + NAD+ + H2O <=> Formate + NADH + H+ (R00604, EC 1.2.1.46). Catalysed by glutathione-independent formaldehyde dehydrogenase: fdhA (I6G56_25310).
S-(Hydroxymethyl)glutathione <=> S-Formylglutathione. S-(Hydroxymethyl)glutathione + NAD+ <=> S-Formylglutathione + NADH + H+ (R06983, EC 1.1.1.284). Catalysed by S-(hydroxymethyl)glutathione dehydrogenase / alcohol dehydrogenase: I6G56_05165.
S-Formylglutathione <=> Formate. S-Formylglutathione + H2O <=> Formate + Glutathione (R00527, EC 3.1.2.12). Catalysed by S-formylglutathione hydrolase: fghA (I6G56_05170).
3-Hydroxybenzaldehyde <=> 3-Hydroxybenzoate. 3-Hydroxybenzaldehyde + NAD+ + H2O <=> 3-Hydroxybenzoate + NADH + H+ (R07667, EC 1.2.1.28). Catalysed by benzaldehyde dehydrogenase (NAD): I6G56_05280.
4-Hydroxybenzaldehyde <=> 4-Hydroxybenzoate. 4-Hydroxybenzaldehyde + NAD+ + H2O <=> 4-Hydroxybenzoate + NADH + H+ (R01293, EC 1.2.1.28). Catalysed by benzaldehyde dehydrogenase (NAD): I6G56_05280.
D-Gluconic acid <=> 6-Phospho-D-gluconate. ATP + D-Gluconic acid <=> ADP + 6-Phospho-D-gluconate (R01737, EC 2.7.1.12). Catalysed by gluconokinase: I6G56_17305.
D-Gluconic acid <=> 2-Keto-D-gluconic acid. D-Gluconic acid + NADP+ <=> 2-Keto-D-gluconic acid + NADPH + H+ (R01739, EC 1.1.1.215). Catalysed by glyoxylate/hydroxypyruvate/2-ketogluconate reductase: I6G56_11545, I6G56_14525.
L-Aspartate 4-semialdehyde <=> (2S,4S)-4-Hydroxy-2,3,4,5-tetrahydrodipicolinate. L-Aspartate 4-semialdehyde + Pyruvate <=> (2S,4S)-4-Hydroxy-2,3,4,5-tetrahydrodipicolinate + H2O (R10147, EC 4.3.3.7). Catalysed by 4-hydroxy-tetrahydrodipicolinate synthase: I6G56_00070, dapA (I6G56_03180), I6G56_05785, I6G56_13480.
2-Oxohept-3-enedioate <=> 2,4-Dihydroxyhept-2-enedioate. 2-Oxohept-3-enedioate + H2O <=> 2,4-Dihydroxyhept-2-enedioate (R04132, EC 4.2.1.-). Catalysed by 2-oxo-hept-3-ene-1,7-dioate hydratase: hpaH (I6G56_24615).
Pimeloyl-CoA <=> 6-Carboxyhex-2-enoyl-CoA. Pimeloyl-CoA + NAD+ <=> 6-Carboxyhex-2-enoyl-CoA + NADH + H+ (R05311, EC 1.3.1.62). Catalysed by pimeloyl-CoA dehydrogenase large subunit: I6G56_07205; pimeloyl-CoA dehydrogenase small subunit: I6G56_03545, I6G56_07210.
3-Hydroxypimeloyl-CoA <=> 3-Oxopimeloyl-CoA. 3-Hydroxypimeloyl-CoA + NAD+ <=> 3-Oxopimeloyl-CoA + NADH + H+ (R05305, EC 1.1.1.35). Catalysed by 3-hydroxyacyl-CoA dehydrogenase / enoyl-CoA hydratase / 3-hydroxybutyryl-CoA epimerase: I6G56_01810; 3-hydroxyacyl-CoA dehydrogenase: I6G56_03535, I6G56_04435, I6G56_12460.
3-Oxopimeloyl-CoA <=> Glutaryl-CoA. 3-Oxopimeloyl-CoA + CoA <=> Glutaryl-CoA + Acetyl-CoA (R05586, EC 2.3.1.16). Catalysed by acetyl-CoA acyltransferase: I6G56_12450, I6G56_04440.
Xanthine <=> Urate. Xanthine + NAD+ + H2O <=> Urate + NADH + H+ (R02103, EC 1.17.1.4). Catalysed by xanthine dehydrogenase small subunit: xdhA (I6G56_16295).
5-Hydroxyisourate <=> 5-Hydroxy-2-oxo-4-ureido-2,5-dihydro-1H-imidazole-5-carboxylate. 5-Hydroxyisourate + H2O <=> 5-Hydroxy-2-oxo-4-ureido-2,5-dihydro-1H-imidazole-5-carboxylate (R06601, EC 3.5.2.17). Catalysed by 5-hydroxyisourate hydrolase: uraH (I6G56_12765).
(S)-Allantoin <=> Allantoate. (S)-Allantoin + H2O <=> Allantoate (R02425, EC 3.5.2.5). Catalysed by allantoinase: puuE (I6G56_12800).
Allantoate <=> (S)-Ureidoglycolate + Urea. Allantoate + H2O <=> (S)-Ureidoglycolate + Urea (R02422, EC 3.5.3.4). Catalysed by allantoicase: alc (I6G56_12790), alc (I6G56_17390).
Urea <=> HCO3- + Ammonia. Urea + 2 H2O <=> HCO3- + 2 Ammonia (R13420, EC 3.5.1.5). Catalysed by urease subunit alpha: ureC (I6G56_15955); urease subunit beta: I6G56_15950; urease subunit gamma: ureA (I6G56_15945).
Ammonia <=> L-Glutamine. ATP + L-Glutamate + Ammonia <=> ADP + Orthophosphate + L-Glutamine (R00253, EC 6.3.1.2). Catalysed by glutamine synthetase: glnA (I6G56_13800), I6G56_13885, I6G56_31465.
(S)-Allantoin <=> (R)(-)-Allantoin (R03925, EC 5.1.99.3). Catalysed by allantoin racemase: I6G56_07500, I6G56_12805.
Urate <=> 5-Hydroxyisourate. Urate + NADH + H+ + Oxygen <=> 5-Hydroxyisourate + NAD+ + H2O (R09514, EC 1.14.13.113). Catalysed by FAD-dependent urate hydroxylase: I6G56_21985.
Acrylic acid <=> Acrylamide. Acrylic acid + Ammonia <=> Acrylamide + H2O (R05551, EC 3.5.1.4). Catalysed by amidase: I6G56_06975, I6G56_19430, I6G56_23390, I6G56_23425, I6G56_32380.
O-Succinyl-L-homoserine + Hydrogen sulfide <=> L-Homocysteine + Succinate (R01288, EC 2.5.1.-). Catalysed by O-succinylhomoserine sulfhydrylase: I6G56_32035.
Hydrogen sulfide <=> Polysulfide. n Hydrogen sulfide + n Quinone <=> Polysulfide + n Hydroquinone (R10152, EC 1.8.5.4). Catalysed by sulfide:quinone oxidoreductase: I6G56_11630.
3-Oxoadipate <=> 3-Oxoadipyl-CoA. Succinyl-CoA + 3-Oxoadipate <=> Succinate + 3-Oxoadipyl-CoA (R02990, EC 2.8.3.6). Catalysed by 3-oxoadipate CoA-transferase, alpha subunit: I6G56_29485; 3-oxoadipate CoA-transferase, beta subunit: I6G56_29490.
Anthranilate <=> Anthraniloyl-CoA. ATP + Anthranilate + CoA <=> AMP + Diphosphate + Anthraniloyl-CoA (R00982, EC 6.2.1.32). Catalysed by 2-aminobenzoate-CoA ligase: I6G56_31540.
Thiosulfate <=> Sulfite. Thiosulfate + Cyanide ion <=> Sulfite + Thiocyanate (R01931, EC 2.8.1.1). Catalysed by thiosulfate/3-mercaptopyruvate sulfurtransferase: I6G56_26405.
Carbamoyl phosphate <=> Ammonia + CO2. ATP + Ammonia + HCO3- <=> ADP + Carbamoyl phosphate + H2O (R00150, EC 2.7.2.2). Catalysed by carbamate kinase: arcC (I6G56_10590).
D-Glucose 1-phosphate <=> UDP-glucose. UTP + D-Glucose 1-phosphate <=> Diphosphate + UDP-glucose (R00289, EC 2.7.7.9). Catalysed by UTP--glucose-1-phosphate uridylyltransferase: galU (I6G56_09275), galU (I6G56_16510), galU (I6G56_21875), galU (I6G56_32090).
UDP-glucose <=> UDP-glucuronate. UDP-glucose + H2O + 2 NAD+ <=> UDP-glucuronate + 2 NADH + 2 H+ (R00286, EC 1.1.1.22). Catalysed by UDPglucose 6-dehydrogenase: I6G56_14910, I6G56_27145.
O-Phospho-L-serine <=> L-Serine. O-Phospho-L-serine + H2O <=> L-Serine + Orthophosphate (R00582, EC 3.1.3.3). Catalysed by phosphoserine phosphatase: serB (I6G56_11800).
(R)-Lactate <=> Pyruvate. (R)-Lactate + NAD+ <=> Pyruvate + NADH + H+ (R00704, EC 1.1.1.28). Catalysed by D-lactate dehydrogenase: I6G56_16325.
Ethanol <=> Acetaldehyde. Ethanol + NADP+ <=> Acetaldehyde + NADPH + H+ (R00746, EC 1.1.1.2). Catalysed by alcohol dehydrogenase (NADP+): I6G56_02255.
Ethanol <=> Acetaldehyde. Ethanol + NAD+ <=> Acetaldehyde + NADH + H+ (R00754, EC 1.1.1.1). Catalysed by S-(hydroxymethyl)glutathione dehydrogenase / alcohol dehydrogenase: I6G56_05165; alcohol dehydrogenase, propanol-preferring: I6G56_27605, adhP (I6G56_27720).
D-Fructose 1-phosphate <=> Glycerone phosphate. D-Fructose 1-phosphate <=> Glycerone phosphate + D-Glyceraldehyde (R02568, EC 4.1.2.13). Catalysed by fructose-bisphosphate aldolase, class II: I6G56_00410, I6G56_05055.
D-Glucose 1-phosphate <=> alpha-D-Glucose. D-Glucose 1-phosphate + H2O <=> alpha-D-Glucose + Orthophosphate (R00947, EC 3.1.3.10). Catalysed by glucose-1-phosphatase: I6G56_20930.
alpha-D-Glucose <=> beta-D-Glucose (R01602, EC 5.1.3.3). Catalysed by aldose 1-epimerase: I6G56_11170, I6G56_17485.
D-Glucono-1,5-lactone <=> D-Gluconic acid. D-Glucono-1,5-lactone + H2O <=> D-Gluconic acid (R01519, EC 3.1.1.17). Catalysed by gluconolactonase: I6G56_29445.

The pathway described above: Microbial metabolism in diverse environments - Burkholderia humptydooensis FDAARGOS_899
KEGG pathway bhg01120
